C_beijerinckii_13821 (DriesClose/Validation-PaRMMoSaHN): L-lactaldehyde degradation (anaerobic)
Organism: an organism or community that the file does not name
4 reactions and 5 genes.

reaction | equation | compartment | EC | gene rule | PMID
1,2-Ethanediol:NAD+ oxidoreductase | NAD + 1,2-Ethanediol <=> H+ + NADH + Glycolaldehyde | cytosol | 1.1.1.77 | EGBHEG_00960 or EGBHEG_02120 or EGBHEG_12345 or EGBHEG_22150 or EGBHEG_23635 | -
Propane-1,2-diol:NAD+ oxidoreductase | NAD + 1,2-Propanediol <=> H+ + NADH + L-Lactaldehyde | cytosol | 1.1.1.77 | EGBHEG_00960 or EGBHEG_02120 or EGBHEG_12345 or EGBHEG_22150 or EGBHEG_23635 | -
(S)-Propane-1,2-diol:NAD+ oxidoreductase | NAD + (2S)-propane-1,2-diol <=> H+ + NADH + L-Lactaldehyde | cytosol | 1.1.1.77 | EGBHEG_00960 or EGBHEG_02120 or EGBHEG_12345 or EGBHEG_22150 or EGBHEG_23635 | -
(R)-Propane-1,2-diol:NAD+ oxidoreductase | NAD + (R)-1,2-Propanediol <=> H+ + NADH + D-Lactaldehyde | cytosol | 1.1.1.77 | EGBHEG_00960 or EGBHEG_02120 or EGBHEG_12345 or EGBHEG_22150 or EGBHEG_23635 | -